Aminosugar metabolism in Streptococcus mutans NLML9
Subsystem of AGORA2 Streptococcus mutans NLML9, a genome-scale metabolic model of Streptococcus mutans NLML9, version 2.01. It holds 14 reactions and 18 genes.

1. N-Acetylglucosamine Kinase, EC 2.7.1.59
   N-acetyl-D-glucosamine + ATP => N-acetyl-D-glucosamine 6-phosphate(2-) + ADP + H+  (cytosol)

2. Phosphoacetylglucosamine Mutase, EC 5.4.2.3
   N-acetyl-D-glucosamine 6-phosphate(2-) <=> N-Acetyl-D-glucosamine 1-phosphate  (cytosol)
   Genes: WP_002283113.1 or SMU72_RS00665

3. UDP-N-Acetylglucosamine Diphosphorylase, EC 2.7.7.23
   N-Acetyl-D-glucosamine 1-phosphate + H+ + UTP => Diphosphate + UDP-N-acetyl-alpha-D-glucosamine(2-)  (cytosol)
   Genes: 857127.3.1705_5_4.peg

4. UDP-N-acetylglucosamine 2-epimerase, EC 5.1.3.14
   UDP-N-acetyl-alpha-D-glucosamine(2-) <=> UDP-N-acetyl-D-mannosamine  (cytosol)
   Genes: wecB or SMU72_RS01215

5. beta-1,4-N-acetylmannosaminyltransferase, EC 2.4.1.187
   UDP-N-acetyl-D-mannosamine + Undecaprenyl diphospho N-acetyl-glucosamine <=> N-Acetyl-beta-D-mannosaminyl-1,4-N-acetyl-D- glucosaminyldiphosphoundecaprenol + H+ + UDP  (cytosol)

6. UDP-N-acetyl-D-glucosamine 2-epimerase (Hydrolysis), EC 3.2.1.183, 5.1.3.14, 5.1.3.7
   H2O + UDP-N-acetyl-alpha-D-glucosamine(2-) <=> N-acetyl-D-mannosamine + H+ + UDP  (cytosol)
   Genes: wecB or SMU72_RS01215

7. N-acetylneuraminate synthase, EC 2.5.1.56, 4.1.3.19
   N-acetyl-D-mannosamine + H2O + Phosphoenolpyruvate => N-acetylneuraminate + phosphate  (cytosol)
   Genes: WP_002287849.1

8. UDP-N-Acetylglucosamine 4-Epimerase, EC 5.1.3.7
   UDP-N-acetyl-alpha-D-glucosamine(2-) <=> UDP-N-acetyl-D-galactosamine(2-)  (cytosol)
   Genes: SMU72_RS03485 or SMU72_RS02165 or WP_002266122.1

9. UDP-N-acetylglucosamine 1-carboxyvinyltransferase (EC 2.5.1.7)
   Phosphoenolpyruvate + UDP-N-acetyl-alpha-D-glucosamine(2-) <=> phosphate + UDP-N-acetyl-3-O-(1-carboxyvinyl)-D-glucosamine  (cytosol)
   Genes: murA or SMU72_RS03830 or SMU72_RS03220 or WP_002287652.1

10. N-Acetylglucosamine-6-Phosphate Deacetylase, EC 3.5.1.25
   N-acetyl-D-glucosamine 6-phosphate(2-) + H2O => Acetate + D-Glucosamine 6-phosphate  (cytosol)
   Genes: SMU72_RS07795 or WP_019314310.1

11. Glucosamine-6-Phosphate Deaminase, EC 3.5.99.6
   D-Glucosamine 6-phosphate + H2O => D-Fructose 6-phosphate + Ammonium  (cytosol)
   Genes: SMU72_RS09465 or WP_002265393.1

12. Glutamine-Fructose-6-Phosphate Transaminase, EC 2.6.1.16
   D-Fructose 6-phosphate + L-glutamine => D-Glucosamine 6-phosphate + L-glutamate  (cytosol)
   Genes: 857127.3.853.peg

13. N-Acetylneuraminate 9-Phosphate Pyruvate-Lyase (Pyruvate-Phosphorylating), EC 2.5.1.57
   N-acetyl-D-mannosamine 6-phosphate(2-) + H2O + Phosphoenolpyruvate => N-Acetylneuraminate 9-phosphate + phosphate  (cytosol)
   Genes: WP_002287849.1

14. UDPglucosamine 4-epimerase
   UDP-glucosamine <=> UDP-galactosamine  (cytosol)
   Genes: SMU72_RS03485 or SMU72_RS02165 or WP_002266122.1

Genes: WP_002283113.1, SMU72_RS00665, WP_002287849.1, SMU72_RS07795, WP_019314310.1, SMU72_RS03485, SMU72_RS02165, WP_002266122.1, SMU72_RS09465, WP_002265393.1, 857127.3.853.peg, wecB, SMU72_RS01215, murA, SMU72_RS03830, SMU72_RS03220, WP_002287652.1, 857127.3.1705_5_4.peg